1207470.4 (emmamglass/PATHGENN): Amino sugar and nucleotide sugar metabolism
Organism: Streptococcus pyogenes M1 476
12 reactions and 13 genes.
The model file names no subsystems; reactions are grouped by the subsystem or pathway that their identifiers have in BiGG, VMH, KEGG or MetaCyc, so a group may be only a fragment of its pathway.
The model names genes by KEGG entries, such as fbe:FF125_09250. These are probably homologs, not this organism's own genes.

1. chitobiose N-acetylglucosaminohydrolase, EC 3.2.1.52
   Chitobiose + H2O <=> 2 N-Acetyl-beta-D-glucosamine  (cytosol)
   Genes: fbe:FF125_09250 or stv:V470_10735 or cprv:CYPRO_2013

2. UDP-N-acetylmuramate:NADP+ oxidoreductase, EC 1.1.1.158, 1.3.1.98
   NADP + UDP-MurNAc <=> NADPH + UDP-N-acetylglucosamine enolpyruvate + H+  (cytosol)
   Genes: spy:SPy_1101

3. UDP-N-acetylmuramate:NADP+ oxidoreductase, EC 1.1.1.158, 1.3.1.98
   UDP-MurNAc + NAD <=> NADH + H+ + UDP-N-acetylglucosamine enolpyruvate  (cytosol)
   Genes: spy:SPy_1101

4. N-Acetylneuraminate pyruvate-lyase (N-acetyl-D-mannosamine-forming), EC 4.1.3.3
   5-acetamido-3,5-dideoxy-D-glycero-beta-D-galacto-non-2-ulopyranosonate <=> N-Acetyl-D-mannosamine + Pyruvate  (cytosol)
   Genes: spy:SPy_0257

5. Udp-4-Deoxy-4-Formamido-L-Arabinose:Undecaprenyl-Phosphate 4-Deoxy-4-Formamido-L-Arabinosyltransferase, EC 2.4.2.-, 2.7.8.30
   UDP-L-Ara4FN + H+ + Undecaprenylphosphate <=> Undecaprenyl phosphate alpha-L-Ara4FN + UDP  (cytosol)
   Genes: acii:C4901_01075

6. N-Acetyl-D-glucosamine-6-phosphate amidohydrolase, EC 3.5.1.25
   N-Acetyl-D-glucosamine 6-phosphate + H2O <=> Acetate + D-Glucosamine phosphate  (cytosol)
   Genes: spy:SPy_1694

7. D-Glucosamine-6-Phosphate Aminohydrolase (Ketol Isomerizing), EC 3.5.99.6
   H2O + D-Glucosamine phosphate <=> NH3 + 6-O-phosphonato-beta-D-fructofuranose  (cytosol)
   Genes: spy:SPy_1399

8. Phosphoglucosamine Mutase, EC 5.4.2.10
   D-Glucosamine phosphate <=> D-Glucosamine1-phosphate  (cytosol)
   Genes: spy:SPy_1038

9. Glucosamine-1-Phosphate N-Acetyltransferase, EC 2.3.1.157
   D-Glucosamine1-phosphate + Acetyl-CoA => CoA + H+ + N-Acetyl-D-glucosamine1-phosphate  (cytosol)
   Genes: spy:SPy_0443

10. Udp-N-Acetylglucosamine Diphosphorylase, EC 2.7.7.23
   N-Acetyl-D-glucosamine1-phosphate + UTP <=> UDP-N-acetylglucosamine + PPi  (cytosol)
   Genes: spy:SPy_0443

11. Phosphoenolpyruvate:Udp-N-Acetyl-D-Glucosamine 1-Carboxyvinyl-Transferase, EC 2.5.1.7
   UDP-N-acetylglucosamine + Phosphoenolpyruvate => UDP-N-acetylglucosamine enolpyruvate + Phosphate  (cytosol)
   Genes: spy:SPy_1358 or spy:SPy_0763

12. N-Acetyl-D-glucosamine 6-phosphate 2-epimerase, EC 5.1.3.9
   N-Acetyl-D-glucosamine 6-phosphate <=> N-Acetylmannosamine 6-phosphate  (cytosol)
   Genes: spy:SPy_0251